AGORA2 Lactobacillus jensenii SJ 7A US: Fatty acid oxidation
Organism: Lactobacillus jensenii SJ 7A US
13 reactions and 7 genes.
Reactions are grouped by the subsystem they have in other AGORA2 strains.

1. acetyl-CoA C-acyltransferase (butanoyl-CoA) (r), EC 2.3.1.16
   Acetyl-CoA + Butanoyl-CoA ⇌ 3-Oxohexanoyl-CoA + Coenzyme A  (cytoplasm)
   Genes: WP_034535578.1 or HMPREF0527_RS01530 or HMPREF0527_RS01530
   MetaNetX MNXR343

2. acetyl-CoA C-acyltransferase (hexanoyl-CoA) (r), EC 2.3.1.16
   Acetyl-CoA + Hexanoyl-CoA (n-C6:0CoA) ⇌ 3-Oxooctanoyl-CoA + Coenzyme A  (cytoplasm)
   Genes: HMPREF0527_RS01530 or WP_034535578.1
   MetaNetX MNXR344

3. acetyl-CoA C-acyltransferase (octanoyl-CoA) (r), EC 2.3.1.16
   Acetyl-CoA + Octanoyl-CoA (n-C8:0CoA) ⇌ 3-Oxodecanoyl-CoA + Coenzyme A  (cytoplasm)
   Genes: HMPREF0527_RS01530 or WP_034535578.1
   MetaNetX MNXR345

4. acetyl-CoA C-acyltransferase (decanoyl-CoA) (r), EC 2.3.1.16
   Acetyl-CoA + Decanoyl-CoA (n-C10:0CoA) ⇌ 3-Oxododecanoyl-CoA + Coenzyme A  (cytoplasm)
   Genes: WP_034535578.1 or HMPREF0527_RS01530
   MetaNetX MNXR346

5. acetyl-CoA C-acyltransferase (dodecanoyl-CoA) (r), EC 2.3.1.16
   Acetyl-CoA + Dodecanoyl-CoA (n-C12:0CoA) ⇌ 3-Oxotetradecanoyl-CoA + Coenzyme A  (cytoplasm)
   Genes: HMPREF0527_RS01530 or WP_034535578.1
   MetaNetX MNXR347

6. acetyl-CoA C-acyltransferase (tetradecanoyl-CoA) (r), EC 2.3.1.16
   Acetyl-CoA + Tetradecanoyl-CoA (n-C14:0CoA) ⇌ 3-oxopalmitoyl-CoA(4-) + Coenzyme A  (cytoplasm)
   Genes: WP_034535578.1 or HMPREF0527_RS01530
   MetaNetX MNXR348

7. O-Acylcarnitine acylhydrolase
   Water + O-Acylcarnitine ⇌ R total + L-Carnitine + proton  (cytoplasm)
   Genes: HMPREF0527_RS01380

8. Acetyl Coenzyme A Carboxylase, EC 6.4.1.2
   Acetyl-CoA + ATP + Bicarbonate → ADP + proton + Malonyl-CoA + hydrogenphosphate  (cytoplasm)
   Rhea 11311; KEGG R00742; MetaNetX MNXR95219

9. Malonyl Coenzyme A-Acp Transacylase, EC 2.3.1.85
   acyl carrier protein + Malonyl-CoA ⇌ Coenzyme A + Malonyl-[acyl-carrier protein]  (cytoplasm)
   MetaNetX MNXR35619

10. Acetyl Coenzyme A Acp Transacylase, EC 2.3.1.38
   acyl carrier protein + Acetyl-CoA ⇌ Acetyl-ACP + Coenzyme A  (cytoplasm)
   MetaNetX MNXR35617

11. (3S)-3-Hydroxyacyl-CoA:NAD+ oxidoreductase
   (S)-3-Hydroxyacyl-CoA + Nicotinamide adenine dinucleotide ⇌ 3-Oxoacyl-CoA + proton + Nicotinamide adenine dinucleotide - reduced  (cytoplasm)
   Genes: HMPREF0527_RS06910

12. (S)-3-Hydroxybutanoyl-CoA:NADP+ oxidoreductase
   3-Hydroxybutanoyl-CoA + Nicotinamide adenine dinucleotide phosphate ⇌ Acetoacetyl-CoA + 2 proton + Nicotinamide adenine dinucleotide phosphate - reduced  (cytoplasm)
   Genes: HMPREF0527_RS06910 or BUE77_RS06845

13. Palmitoyl-CoA:retinol O-acyltransferase
   O2 + Palmitoyl-CoA (n-C16:0CoA) + All-trans-Retinol → Retinyl Palmitate + Coenzyme A + Water  (cytoplasm)
   Genes: WP_006588461.1 or HMPREF0527_RS01145